model_An gapfilled from CarveMe reactions (pramotec/GSMN_chlamy): Intracellular source/sink
Organism: an organism or community that the file does not name
1 reaction.
The model file names no subsystems; reactions are grouped by the subsystem or pathway that their identifiers have in BiGG, VMH, KEGG or MetaCyc, so a group may be only a fragment of its pathway.

Boundary reactions, cytosol, leaves the system: Sodium.